A KEGG organism pathway
Organism: Staphylococcus aureus subsp. aureus ST228/18341 (MRSA) (Prokaryotes > Bacteria > Bacilli > Staphylococcus)
Derived from the reference map by orthology, which does not show that the pathway is active here.

Reactions:
L-Selenocysteine => L-Alanine + Hydrogen selenide. L-Selenocysteine + Reduced acceptor <=> Hydrogen selenide + L-Alanine + Acceptor (R03599, EC 4.4.1.16). Catalysed by cysteine desulfurase / selenocysteine lyase: SAI6T6_1006390.
L-Selenocysteine => L-Selenocystathionine. O-Phosphorylhomoserine + L-Selenocysteine <=> L-Selenocystathionine + Orthophosphate (R04944, EC 2.5.1.48). Catalysed by cystathionine gamma-synthase: SAI6T6_1002770.
L-Selenocystathionine => Selenohomocysteine. L-Selenocystathionine + H2O <=> Selenohomocysteine + Ammonia + Pyruvate (R04941, EC 4.4.1.13). Catalysed by cysteine-S-conjugate beta-lyase: SAI6T6_1002760.
Selenohomocysteine => L-Selenomethionine. Selenohomocysteine + 5-Methyltetrahydropteroyltri-L-glutamate <=> L-Selenomethionine + Tetrahydropteroyltri-L-glutamate (R09365, EC 2.1.1.13, 2.1.1.14). Catalysed by 5-methyltetrahydropteroyltriglutamate--homocysteine methyltransferase: metE (SAI6T6_1002740); methionine synthase / methylenetetrahydrofolate reductase (NADH): SAI6T6_1002750.
L-Selenomethionine => Selenomethionyl-tRNA(Met). ATP + L-Selenomethionine + tRNA(Met) <=> AMP + Diphosphate + Selenomethionyl-tRNA(Met) (R04773, EC 6.1.1.10). Catalysed by methionyl-tRNA synthetase: metG (SAI6T6_1003630).
L-Selenocysteine => L-Selenocystathionine. O-Succinyl-L-homoserine + L-Selenocysteine <=> L-Selenocystathionine + Succinate (R04946, EC 2.5.1.48). Catalysed by cystathionine gamma-synthase: SAI6T6_1002770.
Selenite => Hydrogen selenide. Hydrogen selenide + 3 NADP+ + 3 H2O <=> Selenite + 3 NADPH + 5 H+ (R03596, EC 1.8.1.9). Catalysed by thioredoxin reductase (NADPH): trxB (SAI6T6_1005950).
Methylselenic acid => Methaneselenol. 2 NADPH + 2 H+ + Methylselenic acid <=> 2 NADP+ + 2 H2O + Methaneselenol (R09372, EC 1.8.1.9). Catalysed by thioredoxin reductase (NADPH): trxB.

Name of this pathway: Selenocompound metabolism - Staphylococcus aureus subsp. aureus ST228/18341 (MRSA)
KEGG pathway saux00450
Class: Metabolism > Metabolism of other amino acids
